The Consensus Genome-Scale Metabolic Model of Yeast (hongzhonglu/digital_cell_course): Glyoxylate and dicarboxylate metabolism
Organism: Saccharomyces cerevisiae S288C
6 reactions and 2 genes.

1. catalase (r_0255), EC 1.11.1.6
   2 hydrogen peroxide -> 2 H2O + oxygen  (cytoplasm)
   Genes: CTT1
   Evidence: PMID 3536508
   Note: KEGG ID curated (PR #220)

2. formate dehydrogenase (r_0445), EC 1.2.1.2
   formate + NAD -> carbon dioxide + NADH  (cytoplasm)
   Genes: FDH1

3. 2-phosphoglycolate phosphohydrolase (r_4350), EC 3.1.3.18
   H2O + 2-phosphoglycolate -> phosphate + glycolate  (cytoplasm)
   Note: added after the Biolog update (PR #149); rhea:14369;2-phosphoglycolate_P Source

4. 3-oxalomalate glyoxylate-lyase (oxaloacetate-forming) (r_4410), EC 4.1.3.13
   3-oxalomalate(3-) <-> glyoxylate + oxaloacetate  (cytoplasm)
   Note: added after the Biolog update (PR #149); rhea:22032;3-oxalomalate(3-)_C Source

5. seed:rxn00681 (r_4571)
   coenzyme A + H+ + 2-hydroxyglutarate <-> glyoxylate + H2O + propionyl-CoA  (cytoplasm)
   Note: metabolites observed in metabolomics data (PR #156) | model.S(400,3932) curated (PR #222) | model.S(601,3932) curated (PR #222) | model.S(610,3932) curated (PR #222)

6. malate/beta-methylmalate synthase (r_4582), EC 2.3.3.-
   glyoxylate + H2O + propionyl-CoA -> coenzyme A + H+ + (2R,3S)-3-methylmalate  (cytoplasm)
   Note: metabolites observed in metabolomics data (PR #156)